Aminosugar metabolism in Lactobacillus delbrueckii
Subsystem of Lactobacillus_delbrueckii_subsp_bulgaricus_ATCC_BAA_365 (opencobra/cobratoolbox), a genome-scale metabolic model of Lactobacillus delbrueckii. It holds 10 reactions and 9 genes.

1. N-acetylglucosamine-6-phosphate deacetylase, EC 3.5.1.25
   Water + N-acetyl-D-glucosamine 6-phosphate(2-) -> acetate + D-Glucosamine 6-phosphate  (cytosol)
   Genes: 321956.5.peg.152

2. glucosamine-6-phosphate deaminase, EC 3.5.99.6
   Water + D-Glucosamine 6-phosphate -> Ammonium + D-Fructose 6-phosphate  (cytosol)
   Genes: 321956.5.peg.1693

3. glutamine-fructose-6-phosphate transaminase, EC 2.6.1.16
   L-glutamine + D-Fructose 6-phosphate -> L-glutamate(1-) + D-Glucosamine 6-phosphate  (cytosol)
   Genes: 321956.5.peg.388

4. UDP-N-acetylglucosamine diphosphorylase, EC 2.7.7.23
   proton + UTP + N-Acetyl-D-glucosamine 1-phosphate -> Diphosphate + UDP-N-acetyl-alpha-D-glucosamine(2-)  (cytosol)
   Genes: 321956.5.peg.269

5. UDP-N-acetylglucosamine 2-epimerase, EC 5.1.3.14
   UDP-N-acetyl-alpha-D-glucosamine(2-) <-> UDP-N-acetyl-D-mannosamine  (cytosol)
   Genes: 321956.5.peg.437

6. beta-1,4-N-acetylmannosaminyltransferase
   Undecaprenyl diphospho N-acetyl-glucosamine + UDP-N-acetyl-D-mannosamine <-> proton + N-Acetyl-beta-D-mannosaminyl-1,4-N-acetyl-D- glucosaminyldiphosphoundecaprenol + UDP  (cytosol)
   Genes: 321956.5.peg.356

7. UDP-N-acetyl-D-glucosamine 2-epimerase (Hydrolysis), EC 3.2.1.183, 5.1.3.14, 5.1.3.7
   Water + UDP-N-acetyl-alpha-D-glucosamine(2-) <-> proton + UDP + N-acetyl-D-mannosamine  (cytosol)
   Genes: 321956.5.peg.437

8. UDP-N-acetylglucosamine 4-epimerase, EC 5.1.3.2, 5.1.3.7
   UDP-N-acetyl-alpha-D-glucosamine(2-) <-> UDP-N-acetyl-D-galactosamine(2-)  (cytosol)
   Genes: 321956.5.peg.1430

9. UDP-N-acetylglucosamine 1-carboxyvinyltransferase (EC 2.5.1.7)
   UDP-N-acetyl-alpha-D-glucosamine(2-) + Phosphoenolpyruvate <-> hydrogenphosphate + UDP-N-acetyl-3-O-(1-carboxyvinyl)-D-glucosamine  (cytosol)
   Genes: 321956.5.peg.276

10. UDPgalactopyranose mutase, EC 5.4.99.9
   UDP-D-galactose(2-) -> UDP-D-galacto-1,4-furanose  (cytosol)
   Genes: 321956.5.peg.1526

Genes: 321956.5.peg.152, 321956.5.peg.1693, 321956.5.peg.388, 321956.5.peg.356, 321956.5.peg.437, 321956.5.peg.1430, 321956.5.peg.276, 321956.5.peg.269, 321956.5.peg.1526